E. coli iJR904 (bioasp/meneco-pp): Transport, Inner Membrane (part 2 of 2)
Organism: an organism or community that the file does not name
285 reactions.
The model file names no subsystems; reactions are grouped by the subsystem or pathway that their identifiers have in BiGG, VMH, KEGG or MetaCyc, so a group may be only a fragment of its pathway.

reaction | equation | compartment | EC | gene rule | PMID
GLYC3Pt6pp: Glycerol-3-phosphate : phosphate antiporter (periplasm) | Phosphate [cytosol] + Glycerol 3-phosphate [periplasm] => Phosphate [periplasm] + Glycerol 3-phosphate [cytosol] | several | - | - | -
GLYCAt2rpp: D-glycerate transport via proton symport, reversible (periplasm) | (R)-Glycerate [periplasm] + H+ [periplasm] <=> H+ [cytosol] + (R)-Glycerate [cytosol] | several | - | - | -
GLYCLTt2rpp: Glycolate transport via proton symport, reversible (periplasm) | Glycolate C2H3O3 [periplasm] + H+ [periplasm] <=> H+ [cytosol] + Glycolate C2H3O3 [cytosol] | several | - | - | -
GLYCLTt4pp: Glycolate transport via sodium symport (periplasm) | Glycolate C2H3O3 [periplasm] + Sodium [periplasm] => Sodium [cytosol] + Glycolate C2H3O3 [cytosol] | several | - | - | -
GLYt2pp: Glycine transport in via proton symport (periplasm) | Glycine [periplasm] + H+ [periplasm] => H+ [cytosol] + Glycine [cytosol] | several | - | - | -
GLYt4pp: Glycine transport in via sodium symport (periplasm) | Glycine [periplasm] + Sodium [periplasm] => Sodium [cytosol] + Glycine [cytosol] | several | - | - | -
GSNt2pp: Guanosine transport in via proton symport (periplasm) | Guanosine [periplasm] + H+ [periplasm] => H+ [cytosol] + Guanosine [cytosol] | several | - | - | -
GUAt2pp: Guanine transport in via proton symport (periplasm) | Guanine [periplasm] + H+ [periplasm] => H+ [cytosol] + Guanine [cytosol] | several | - | - | -
GUAtpp: Guanine transport via diffusion (periplasm) | Guanine [periplasm] <=> Guanine [cytosol] | several | - | - | -
H2St1pp: H2s transport (periplasm) | Hydrogen sulfide [cytosol] => Hydrogen sulfide [periplasm] | several | - | - | -
H2tpp: Hydrogen transport diffusion (periplasm) | Hydrogen [periplasm] <=> Hydrogen [cytosol] | several | - | - | -
HCINNMt2rpp: 3-hydroxycinnamic acid transport via proton symport, reversible (periplasm) | 3-hydroxycinnamic acid [periplasm] + H+ [periplasm] <=> H+ [cytosol] + 3-hydroxycinnamic acid [cytosol] | several | - | - | -
HEXt2rpp: Hexanoate transport via proton symport, reversible (periplasm) | H+ [periplasm] + Hexanoate (n-C6:0) [periplasm] <=> Hexanoate (n-C6:0) [cytosol] + H+ [cytosol] | several | - | - | -
HISabcpp: L-histidine transport via ABC system (periplasm) | ATP C10H12N5O13P3 [cytosol] + H2O [cytosol] + his-L [periplasm] => ADP C10H12N5O10P2 [cytosol] + H+ [cytosol] + his-L [cytosol] + Phosphate [cytosol] | several | 3.6.3.21 | - | -
HOMt2pp: L-homoserineserine efflux via proton symport | hom-L [cytosol] + H+ [periplasm] => H+ [cytosol] + hom-L [periplasm] | several | - | - | -
HPPPNt2rpp: 3-(3-hydroxyphenyl)propionate transport via proton symport, reversible (periplasm) | 3-(3-hydroxy-phenyl)propionate [periplasm] + H+ [periplasm] <=> H+ [cytosol] + 3-(3-hydroxy-phenyl)propionate [cytosol] | several | - | - | -
IDONt2rpp: L-idonate transport via proton symport, reversible (periplasm) | H+ [periplasm] + idon-L [periplasm] <=> idon-L [cytosol] + H+ [cytosol] | several | 3.6.3 | - | -
ILEabcpp: L-isoleucine transport via ABC system (periplasm) | ATP C10H12N5O13P3 [cytosol] + H2O [cytosol] + ile-L [periplasm] => ADP C10H12N5O10P2 [cytosol] + H+ [cytosol] + Phosphate [cytosol] + ile-L [cytosol] | several | - | - | -
ILEt2rpp: L-isoleucine reversible transport via proton symport (periplasm) | H+ [periplasm] + ile-L [periplasm] <=> H+ [cytosol] + ile-L [cytosol] | several | - | - | -
INOSTt4pp: Na+/myo-inositol symporter (periplasm) | Myo-Inositol [periplasm] + Sodium [periplasm] => Sodium [cytosol] + Myo-Inositol [cytosol] | several | - | - | -
INSt2pp: Inosine transport in via proton symport (periplasm) | H+ [periplasm] + Inosine [periplasm] => H+ [cytosol] + Inosine [cytosol] | several | - | - | -
ISETACabcpp: Isethionate transport via ABC system (periplasm) | ATP C10H12N5O13P3 [cytosol] + H2O [cytosol] + Isethionic acid [periplasm] => ADP C10H12N5O10P2 [cytosol] + H+ [cytosol] + Isethionic acid [cytosol] + Phosphate [cytosol] | several | - | - | -
K2L4Aabcpp: KDO(2)-lipid IV A transport via ABC system (periplasm) | ATP C10H12N5O13P3 [cytosol] + H2O [cytosol] + KDO(2)-lipid IV(A) [cytosol] => ADP C10H12N5O10P2 [cytosol] + H+ [cytosol] + Phosphate [cytosol] + KDO(2)-lipid IV(A) [periplasm] | several | - | - | -
LALADGLUtpp: L-alanyl-D-glutamate transport in via proton symport (periplasm) | L-alanine-D-glutamate [periplasm] + H+ [periplasm] => H+ [cytosol] + L-alanine-D-glutamate [cytosol] | several | - | - | -
LALALGLUtpp: L-alanyl-L-glutamate transport in via proton symport (periplasm) | L-alanine-L-glutamate [periplasm] + H+ [periplasm] => H+ [cytosol] + L-alanine-L-glutamate [cytosol] | several | - | - | -
LEUabcpp: L-leucine transport via ABC system (periplasm) | ATP C10H12N5O13P3 [cytosol] + H2O [cytosol] + leu-L [periplasm] => leu-L [cytosol] + ADP C10H12N5O10P2 [cytosol] + H+ [cytosol] + Phosphate [cytosol] | several | - | - | -
LEUt2rpp: L-leucine reversible transport via proton symport (periplasm) | H+ [periplasm] + leu-L [periplasm] <=> leu-L [cytosol] + H+ [cytosol] | several | - | - | -
LIPOt2pp: Lipoate transport via proton symport (periplasm) | H+ [periplasm] + Lipoate [periplasm] => H+ [cytosol] + Lipoate [cytosol] | several | - | - | -
LYXt2pp: L-Lyxose transport via proton symport (periplasm) | H+ [periplasm] + lyx-L [periplasm] => H+ [cytosol] + lyx-L [cytosol] | several | - | - | -
MALDt2_2pp: D-Malate transport via proton symport (2 H) (periplasm) | 2 H+ [periplasm] + mal-D [periplasm] => 2 H+ [cytosol] + mal-D [cytosol] | several | - | - | -
MALTHXabcpp: Maltohexaose transport via ABC system (periplasm) | ATP C10H12N5O13P3 [cytosol] + H2O [cytosol] + Maltohexaose [periplasm] => Maltohexaose [cytosol] + ADP C10H12N5O10P2 [cytosol] + H+ [cytosol] + Phosphate [cytosol] | several | - | - | -
MALTPTabcpp: Maltopentaose transport via ABC system (periplasm) | ATP C10H12N5O13P3 [cytosol] + H2O [cytosol] + Maltopentaose [periplasm] => ADP C10H12N5O10P2 [cytosol] + H+ [cytosol] + Phosphate [cytosol] + Maltopentaose [cytosol] | several | - | - | -
MALTTRabcpp: Maltotriose transport via ABC system (periplasm) | ATP C10H12N5O13P3 [cytosol] + H2O [cytosol] + Maltotriose C18H32O16 [periplasm] => ADP C10H12N5O10P2 [cytosol] + Maltotriose C18H32O16 [cytosol] + H+ [cytosol] + Phosphate [cytosol] | several | 3.6.3 | - | -
MALTabcpp: Maltose transport via ABC system (periplasm) | ATP C10H12N5O13P3 [cytosol] + H2O [cytosol] + Maltose C12H22O11 [periplasm] => ADP C10H12N5O10P2 [cytosol] + H+ [cytosol] + Phosphate [cytosol] + Maltose C12H22O11 [cytosol] | several | 3.6.3.19 | - | -
MALTptspp: Maltose transport via PEP:Pyr PTS (periplasm) | Phosphoenolpyruvate [cytosol] + Maltose C12H22O11 [periplasm] => Pyruvate [cytosol] + Maltose 6'-phosphate [cytosol] | several | - | - | -
MAN6Pt6_2pp: Mannose-6-phosphate transport via phosphate antiport (periplasm) | 2 Phosphate [cytosol] + D-Mannose 6-phosphate [periplasm] => D-Mannose 6-phosphate [cytosol] + 2 Phosphate [periplasm] | several | - | - | -
MANGLYCptspp: 2-O-alpha-mannosyl-D-glycerate transport via PEP:Pyr PTS (periplasm) | Phosphoenolpyruvate [cytosol] + 2(alpha-D-Mannosyl)-D-glycerate [periplasm] => Pyruvate [cytosol] + 2(alpha-D-Mannosyl-6-phosphate)-D-glycerate [cytosol] | several | - | - | -
MANptspp: D-mannose transport via PEP:Pyr PTS (periplasm) | Phosphoenolpyruvate [cytosol] + D-Mannose [periplasm] => Pyruvate [cytosol] + D-Mannose 6-phosphate [cytosol] | several | - | - | -
MEOHtrpp: Methanol reversible transport via diffusion (periplasm) | Methanol [periplasm] <=> Methanol [cytosol] | several | - | - | -
METDabcpp: D-methionine transport via ABC system (periplasm) | ATP C10H12N5O13P3 [cytosol] + H2O [cytosol] + met-D [periplasm] => ADP C10H12N5O10P2 [cytosol] + H+ [cytosol] + Phosphate [cytosol] + met-D [cytosol] | several | - | - | -
METSOX1abcpp: L-methionine S-oxide transport via ABC system (periplasm) | ATP C10H12N5O13P3 [cytosol] + H2O [cytosol] + metsox-S-L [periplasm] => ADP C10H12N5O10P2 [cytosol] + H+ [cytosol] + metsox-S-L [cytosol] + Phosphate [cytosol] | several | - | - | -
METSOX2abcpp: L-methionine R-oxide transport via ABC system (periplasm) | ATP C10H12N5O13P3 [cytosol] + H2O [cytosol] + metsox-R-L [periplasm] => metsox-R-L [cytosol] + ADP C10H12N5O10P2 [cytosol] + H+ [cytosol] + Phosphate [cytosol] | several | - | - | -
MMETt2pp: S-methylmethionine permease (periplasm) | H+ [periplasm] + S-Methyl-L-methionine [periplasm] => H+ [cytosol] + S-Methyl-L-methionine [cytosol] | several | - | - | -
MNt2pp: Manganese (Mn+2) transport in via proton symport (periplasm) | H+ [periplasm] + Manganese [periplasm] => H+ [cytosol] + Manganese [cytosol] | several | - | - | -
MSO3abcpp: Methanesulfonate transport via ABC system (periplasm) | ATP C10H12N5O13P3 [cytosol] + H2O [cytosol] + Methanesulfonate [periplasm] => Methanesulfonate [cytosol] + ADP C10H12N5O10P2 [cytosol] + H+ [cytosol] + Phosphate [cytosol] | several | - | - | -
NMNPtpp: NMN permease (periplasm) | NMN C11H14N2O8P [periplasm] => NMN C11H14N2O8P [cytosol] | several | - | - | -
NMNt7pp: NMN transport via NMN glycohydrolase (periplasm) | H2O [cytosol] + NMN C11H14N2O8P [periplasm] => H+ [cytosol] + Alpha-D-Ribose 5-phosphate [cytosol] + Nicotinamide [cytosol] | several | 3.2.2.14 | - | -
OROTt2_2pp: Orotate transport via proton symport (2 H) (periplasm) | 2 H+ [periplasm] + Orotate C5H3N2O4 [periplasm] => 2 H+ [cytosol] + Orotate C5H3N2O4 [cytosol] | several | - | - | -
PA120abcpp: Phosphatidate transport via ABC system (n-C12:0, periplasm) | ATP C10H12N5O13P3 [cytosol] + H2O [cytosol] + 1,2-didodecanoyl-sn-glycerol 3-phosphate [cytosol] => ADP C10H12N5O10P2 [cytosol] + H+ [cytosol] + 1,2-didodecanoyl-sn-glycerol 3-phosphate [periplasm] + Phosphate [cytosol] | several | - | - | -
PA140abcpp: Phosphatidate transport via ABC system (n-C14:0, periplasm) | ATP C10H12N5O13P3 [cytosol] + H2O [cytosol] + 1,2-ditetradecanoyl-sn-glycerol 3-phosphate [cytosol] => 1,2-ditetradecanoyl-sn-glycerol 3-phosphate [periplasm] + ADP C10H12N5O10P2 [cytosol] + H+ [cytosol] + Phosphate [cytosol] | several | - | - | -
PA141abcpp: Phosphatidate transport via ABC system (n-C14:1, periplasm) | ATP C10H12N5O13P3 [cytosol] + H2O [cytosol] + 1,2-ditetradec-7-enoyl-sn-glycerol 3-phosphate [cytosol] => ADP C10H12N5O10P2 [cytosol] + H+ [cytosol] + 1,2-ditetradec-7-enoyl-sn-glycerol 3-phosphate [periplasm] + Phosphate [cytosol] | several | - | - | -
PA160abcpp: Phosphatidate transport via ABC system (n-C16:0, periplasm) | ATP C10H12N5O13P3 [cytosol] + H2O [cytosol] + 1,2-dihexadecanoyl-sn-glycerol 3-phosphate [cytosol] => ADP C10H12N5O10P2 [cytosol] + H+ [cytosol] + Phosphate [cytosol] + 1,2-dihexadecanoyl-sn-glycerol 3-phosphate [periplasm] | several | - | - | -
PA161abcpp: Phosphatidate transport via ABC system (n-C16:1, periplasm) | ATP C10H12N5O13P3 [cytosol] + H2O [cytosol] + 1,2-dihexadec-9-enoyl-sn-glycerol 3-phosphate [cytosol] => ADP C10H12N5O10P2 [cytosol] + 1,2-dihexadec-9-enoyl-sn-glycerol 3-phosphate [periplasm] + H+ [cytosol] + Phosphate [cytosol] | several | - | - | -
PA180abcpp: Phosphatidate transport via ABC system (n-C18:0, periplasm) | ATP C10H12N5O13P3 [cytosol] + H2O [cytosol] + 1,2-dioctadecanoyl-sn-glycerol 3-phosphate [cytosol] => ADP C10H12N5O10P2 [cytosol] + H+ [cytosol] + 1,2-dioctadecanoyl-sn-glycerol 3-phosphate [periplasm] + Phosphate [cytosol] | several | - | - | -
PA181abcpp: Phosphatidate transport via ABC system (n-C18:1, periplasm) | ATP C10H12N5O13P3 [cytosol] + H2O [cytosol] + 1,2-dioctadec-11-enoyl-sn-glycerol 3-phosphate [cytosol] => ADP C10H12N5O10P2 [cytosol] + H+ [cytosol] + 1,2-dioctadec-11-enoyl-sn-glycerol 3-phosphate [periplasm] + Phosphate [cytosol] | several | - | - | -
PACALDt2rpp: Phenylacetaldehyde reversible transport via proton symport (periplasm) | H+ [periplasm] + Phenylacetaldehyde [periplasm] <=> H+ [cytosol] + Phenylacetaldehyde [cytosol] | several | - | - | -
PE120abcpp: Phosphatidylethanolamine transport via ABC system (n-C12:0, periplasm) | ATP C10H12N5O13P3 [cytosol] + H2O [cytosol] + Phosphatidylethanolamine (didodecanoyl, n-C12:0) [cytosol] => ADP C10H12N5O10P2 [cytosol] + H+ [cytosol] + Phosphate [cytosol] + Phosphatidylethanolamine (didodecanoyl, n-C12:0) [periplasm] | several | - | - | -
PE140abcpp: Phosphatidylethanolamine transport via ABC system (n-C14:0, periplasm) | ATP C10H12N5O13P3 [cytosol] + H2O [cytosol] + Phosphatidylethanolamine (ditetradecanoyl, n-C14:0) [cytosol] => ADP C10H12N5O10P2 [cytosol] + H+ [cytosol] + Phosphatidylethanolamine (ditetradecanoyl, n-C14:0) [periplasm] + Phosphate [cytosol] | several | - | - | -
PE141abcpp: Phosphatidylethanolamine transport via ABC system (n-C14:1, periplasm) | ATP C10H12N5O13P3 [cytosol] + H2O [cytosol] + Phosphatidylethanolamine (ditetradec-7-enoyl, n-C14:1) [cytosol] => ADP C10H12N5O10P2 [cytosol] + H+ [cytosol] + Phosphate [cytosol] + Phosphatidylethanolamine (ditetradec-7-enoyl, n-C14:1) [periplasm] | several | - | - | -
PE160abcpp: Phosphatidylethanolamine transport via ABC system (n-C16:0, periplasm) | ATP C10H12N5O13P3 [cytosol] + H2O [cytosol] + Phosphatidylethanolamine (dihexadecanoyl, n-C16:0) [cytosol] => ADP C10H12N5O10P2 [cytosol] + H+ [cytosol] + Phosphate [cytosol] + Phosphatidylethanolamine (dihexadecanoyl, n-C16:0) [periplasm] | several | - | - | -
PE161abcpp: Phosphatidylethanolamine transport via ABC system (n-C16:1, periplasm) | ATP C10H12N5O13P3 [cytosol] + H2O [cytosol] + Phosphatidylethanolamine (dihexadec-9enoyl, n-C16:1) [cytosol] => ADP C10H12N5O10P2 [cytosol] + H+ [cytosol] + Phosphatidylethanolamine (dihexadec-9enoyl, n-C16:1) [periplasm] + Phosphate [cytosol] | several | - | - | -
PE180abcpp: Phosphatidylethanolamine transport via ABC system (n-C18:0, periplasm) | ATP C10H12N5O13P3 [cytosol] + H2O [cytosol] + Phosphatidylethanolamine (dioctadecanoyl, n-C18:0) [cytosol] => Phosphatidylethanolamine (dioctadecanoyl, n-C18:0) [periplasm] + ADP C10H12N5O10P2 [cytosol] + H+ [cytosol] + Phosphate [cytosol] | several | - | - | -
PE181abcpp: Phosphatidylethanolamine transport via ABC system (n-C18:1, periplasm) | ATP C10H12N5O13P3 [cytosol] + H2O [cytosol] + Phosphatidylethanolamine (dioctadec-11-enoyl, n-C18:1) [cytosol] => ADP C10H12N5O10P2 [cytosol] + H+ [cytosol] + Phosphatidylethanolamine (dioctadec-11-enoyl, n-C18:1) [periplasm] + Phosphate [cytosol] | several | - | - | -
PG120abcpp: Phosphatidylglycerol transport via ABC system (n-C12:0, periplasm) | ATP C10H12N5O13P3 [cytosol] + H2O [cytosol] + Phosphatidylglycerol (didodecanoyl, n-C12:0) [cytosol] => ADP C10H12N5O10P2 [cytosol] + H+ [cytosol] + Phosphatidylglycerol (didodecanoyl, n-C12:0) [periplasm] + Phosphate [cytosol] | several | - | - | -
PG140abcpp: Phosphatidylglycerol transport via ABC system (n-C14:0, periplasm) | ATP C10H12N5O13P3 [cytosol] + H2O [cytosol] + Phosphatidylglycerol (ditetradecanoyl, n-C14:0) [cytosol] => Phosphatidylglycerol (ditetradecanoyl, n-C14:0) [periplasm] + ADP C10H12N5O10P2 [cytosol] + H+ [cytosol] + Phosphate [cytosol] | several | - | - | -
PG160abcpp: Phosphatidylglycerol transport via ABC system (n-C16:0, periplasm) | ATP C10H12N5O13P3 [cytosol] + H2O [cytosol] + Phosphatidylglycerol (dihexadecanoyl, n-C16:0) [cytosol] => ADP C10H12N5O10P2 [cytosol] + H+ [cytosol] + Phosphate [cytosol] + Phosphatidylglycerol (dihexadecanoyl, n-C16:0) [periplasm] | several | - | - | -
PG161abcpp: Phosphatidylglycerol transport via ABC system (n-C16:1, periplasm) | ATP C10H12N5O13P3 [cytosol] + H2O [cytosol] + Phosphatidylglycerol (dihexadec-9-enoyl, n-C16:1) [cytosol] => Phosphatidylglycerol (dihexadec-9-enoyl, n-C16:1) [periplasm] + ADP C10H12N5O10P2 [cytosol] + H+ [cytosol] + Phosphate [cytosol] | several | - | - | -
PG181abcpp: Phosphatidylglycerol transport via ABC system (n-C18:1, periplasm) | ATP C10H12N5O13P3 [cytosol] + H2O [cytosol] + Phosphatidylglycerol (dioctadec-11-enoyl, n-C18:1) [cytosol] => ADP C10H12N5O10P2 [cytosol] + Phosphatidylglycerol (dioctadec-11-enoyl, n-C18:1) [periplasm] + H+ [cytosol] + Phosphate [cytosol] | several | - | - | -
PGP120abcpp: Phosphatidylglycerophosphate transport via ABC system (n-C12:0, periplasm) | ATP C10H12N5O13P3 [cytosol] + H2O [cytosol] + Phosphatidylglycerophosphate (didodecanoyl, n-C12:0) [cytosol] => Phosphatidylglycerophosphate (didodecanoyl, n-C12:0) [periplasm] + ADP C10H12N5O10P2 [cytosol] + H+ [cytosol] + Phosphate [cytosol] | several | - | - | -
PGP140abcpp: Phosphatidylglycerophosphate transport via ABC system (n-C14:0, periplasm) | ATP C10H12N5O13P3 [cytosol] + H2O [cytosol] + Phosphatidylglycerophosphate (ditetradecanoyl, n-C14:0) [cytosol] => ADP C10H12N5O10P2 [cytosol] + H+ [cytosol] + Phosphatidylglycerophosphate (ditetradecanoyl, n-C14:0) [periplasm] + Phosphate [cytosol] | several | - | - | -
PGP141abcpp: Phosphatidylglycerophosphate transport via ABC system (n-C14:1, periplasm) | ATP C10H12N5O13P3 [cytosol] + H2O [cytosol] + Phosphatidylglycerophosphate (ditetradec-7-enoyl, n-C14:1) [cytosol] => Phosphatidylglycerophosphate (ditetradec-7-enoyl, n-C14:1) [periplasm] + ADP C10H12N5O10P2 [cytosol] + H+ [cytosol] + Phosphate [cytosol] | several | - | - | -
PGP161abcpp: Phosphatidylglycerophosphate transport via ABC system (n-C16:1, periplasm) | ATP C10H12N5O13P3 [cytosol] + H2O [cytosol] + Phosphatidylglycerophosphate (dihexadec-9-enoyl, n-C16:1) [cytosol] => ADP C10H12N5O10P2 [cytosol] + H+ [cytosol] + Phosphatidylglycerophosphate (dihexadec-9-enoyl, n-C16:1) [periplasm] + Phosphate [cytosol] | several | - | - | -
PGP180abcpp: Phosphatidylglycerophosphate transport via ABC system (n-C18:0, periplasm) | ATP C10H12N5O13P3 [cytosol] + H2O [cytosol] + Phosphatidylglycerophosphate (dioctadecanoyl, n-C18:0) [cytosol] => ADP C10H12N5O10P2 [cytosol] + Phosphatidylglycerophosphate (dioctadecanoyl, n-C18:0) [periplasm] + H+ [cytosol] + Phosphate [cytosol] | several | - | - | -
PGP181abcpp: Phosphatidylglycerophosphate transport via ABC system (n-C18:1, periplasm) | ATP C10H12N5O13P3 [cytosol] + H2O [cytosol] + Phosphatidylglycerophosphate (dioctadec-11-enoyl, n-C18:1) [cytosol] => ADP C10H12N5O10P2 [cytosol] + H+ [cytosol] + Phosphatidylglycerophosphate (dioctadec-11-enoyl, n-C18:1) [periplasm] + Phosphate [cytosol] | several | - | - | -
PHEMEabcpp: Protoheme transport via ABC system (periplasm) | ATP C10H12N5O13P3 [cytosol] + H2O [cytosol] + Protoheme C34H30FeN4O4 [cytosol] => ADP C10H12N5O10P2 [cytosol] + H+ [cytosol] + Protoheme C34H30FeN4O4 [periplasm] + Phosphate [cytosol] | several | 3.6.3.41 | - | -
PHEt2rpp: L-phenylalanine reversible transport via proton symport (periplasm) | H+ [periplasm] + phe-L [periplasm] <=> H+ [cytosol] + phe-L [cytosol] | several | - | - | -
PNTOt4pp: Pantothenate sodium symporter (periplasm) | Sodium [periplasm] + (R)-Pantothenate [periplasm] => Sodium [cytosol] + (R)-Pantothenate [cytosol] | several | - | - | -
PPALtpp: Propanal transport via channel (periplasm) | Propanal [cytosol] <=> Propanal [periplasm] | several | - | - | -
PPPNt2rpp: 3-phenylpropionate transport via proton symport, reversible (periplasm) | H+ [periplasm] + Phenylpropanoate [periplasm] <=> H+ [cytosol] + Phenylpropanoate [cytosol] | several | - | - | -
PROGLYabcpp: L-Prolinylglycine (Pro-Gly) transport via ABC system (periplasm) | ATP C10H12N5O13P3 [cytosol] + H2O [cytosol] + L-Prolinylglycine [periplasm] => ADP C10H12N5O10P2 [cytosol] + H+ [cytosol] + Phosphate [cytosol] + L-Prolinylglycine [cytosol] | several | - | - | -
PROabcpp: L-proline transport via ABC system (periplasm) | ATP C10H12N5O13P3 [cytosol] + H2O [cytosol] + pro-L [periplasm] => ADP C10H12N5O10P2 [cytosol] + pro-L [cytosol] + H+ [cytosol] + Phosphate [cytosol] | several | - | - | -
PROt2rpp: L-proline reversible transport via proton symport (periplasm) | H+ [periplasm] + pro-L [periplasm] <=> pro-L [cytosol] + H+ [cytosol] | several | - | - | -
PROt4pp: Na+/Proline-L symporter (periplasm) | Sodium [periplasm] + pro-L [periplasm] => pro-L [cytosol] + Sodium [cytosol] | several | - | - | -
PSCLYSt2pp: Psicoselysine transport via proton symport (periplasm) | H+ [periplasm] + Psicoselysine [periplasm] => Psicoselysine [cytosol] + H+ [cytosol] | several | - | - | -
PTRCabcpp: Putrescine transport via ABC system (periplasm) | ATP C10H12N5O13P3 [cytosol] + H2O [cytosol] + Putrescine [periplasm] => Putrescine [cytosol] + ADP C10H12N5O10P2 [cytosol] + H+ [cytosol] + Phosphate [cytosol] | several | 3.6.3.31 | - | -
PTRCt2pp: Putrescine transport in via proton symport | H+ [periplasm] + Putrescine [periplasm] => Putrescine [cytosol] + H+ [cytosol] | several | - | - | -
PYDAMtpp: Pyridoxamine import | Pyridoxamine [periplasm] => Pyridoxamine [cytosol] | several | - | - | -
QUIN2tpp: Quinate transport (periplasm) | Quinate [periplasm] <=> Quinate [cytosol] | several | - | - | -
RMNtpp: L-rhamnose transport via proton symport (periplasm) | H+ [periplasm] + L-Rhamnose [periplasm] => H+ [cytosol] + L-Rhamnose [cytosol] | several | - | - | -
SERt2rpp: L-serine reversible transport via proton symport (periplasm) | H+ [periplasm] + ser-L [periplasm] <=> H+ [cytosol] + ser-L [cytosol] | several | - | - | -
SERt4pp: L-serine via sodium symport (periplasm) | Sodium [periplasm] + ser-L [periplasm] => Sodium [cytosol] + ser-L [cytosol] | several | - | - | -
SKMt2pp: Shikimate transport in via proton symport (periplasm) | H+ [periplasm] + Shikimate [periplasm] => Shikimate [cytosol] + H+ [cytosol] | several | - | - | -
SUCptspp: Sucrose transport via PEP:Pyr  (periplasm) | Phosphoenolpyruvate [cytosol] + Sucrose C12H22O11 [periplasm] => Pyruvate [cytosol] + Sucrose 6-phosphate [cytosol] | several | - | - | -
SULFACabcpp: Sulfoacetate transport via ABC system (periplasm) | ATP C10H12N5O13P3 [cytosol] + H2O [cytosol] + Sulfoacetate [periplasm] => ADP C10H12N5O10P2 [cytosol] + H+ [cytosol] + Phosphate [cytosol] + Sulfoacetate [cytosol] | several | - | - | -
TARTt2_3pp: D-tartrate transport via proton symport (3 H) (periplasm) | 3 H+ [periplasm] + tartr-D [periplasm] => tartr-D [cytosol] + 3 H+ [cytosol] | several | - | - | -
TAURabcpp: Taurine transport via ABC system (periplasm) | ATP C10H12N5O13P3 [cytosol] + H2O [cytosol] + Taurine C2H7NO3S [periplasm] => ADP C10H12N5O10P2 [cytosol] + H+ [cytosol] + Taurine C2H7NO3S [cytosol] + Phosphate [cytosol] | several | 3.6.3.36 | - | -
TDSR1: Thiol:disulfide reductase (DsbC) | Fused thiol:disulfide interchange protein (reduced) [cytosol] + Protein disulfide isomerase II (oxidized) [periplasm] => Protein disulfide isomerase II (reduced) [periplasm] + Fused thiol:disulfide interchange protein (oxidized) [cytosol] | several | - | - | -
TDSR2: Thiol:disulfide reductase (DsbG) | Fused thiol:disulfide interchange protein (reduced) [cytosol] + Periplasmic disulfide isomerase/thiol-disulphide oxidase (oxidized) [periplasm] => Fused thiol:disulfide interchange protein (oxidized) [cytosol] + Periplasmic disulfide isomerase/thiol-disulphide oxidase (reduced) [periplasm] | several | - | - | -
THMDt2pp: Thymidine transport in via proton symport (periplasm) | H+ [periplasm] + Thymidine C10H14N2O5 [periplasm] => Thymidine C10H14N2O5 [cytosol] + H+ [cytosol] | several | - | - | -
THMabcpp: Thiamine transport via ABC system (periplasm) | ATP C10H12N5O13P3 [cytosol] + H2O [cytosol] + Thiamin [periplasm] => ADP C10H12N5O10P2 [cytosol] + H+ [cytosol] + Thiamin [cytosol] + Phosphate [cytosol] | several | - | - | -
THYMt3pp: Thymine transport out via proton antiport (periplasm) | Thymine C5H6N2O2 [cytosol] + H+ [periplasm] => Thymine C5H6N2O2 [periplasm] + H+ [cytosol] | several | - | - | -
TREptspp: Trehalose transport via PEP:Pyr PTS (periplasm) | Phosphoenolpyruvate [cytosol] + Trehalose [periplasm] => Alpha,alpha'-Trehalose 6-phosphate [cytosol] + Pyruvate [cytosol] | several | 2.7.1.69 | - | -
TRPt2rpp: L-tryptophan reversible transport via proton symport (periplasm) | H+ [periplasm] + trp-L [periplasm] <=> trp-L [cytosol] + H+ [cytosol] | several | - | - | -
TYRt2rpp: L-tyrosine reversible transport via proton symport (periplasm) | H+ [periplasm] + tyr-L [periplasm] <=> tyr-L [cytosol] + H+ [cytosol] | several | - | - | -
UREAtpp: Urea transport via facilitate diffusion (periplasm) | Urea CH4N2O [periplasm] <=> Urea CH4N2O [cytosol] | several | - | - | -
URIt2pp: Uridine transport in via proton symport (periplasm) | H+ [periplasm] + Uridine [periplasm] => H+ [cytosol] + Uridine [cytosol] | several | - | - | -
VALabcpp: L-valine transport via ABC system (periplasm) | ATP C10H12N5O13P3 [cytosol] + H2O [cytosol] + val-L [periplasm] => ADP C10H12N5O10P2 [cytosol] + H+ [cytosol] + val-L [cytosol] + Phosphate [cytosol] | several | - | - | -
VALt2rpp: L-valine reversible transport via proton symport (periplasm) | H+ [periplasm] + val-L [periplasm] <=> H+ [cytosol] + val-L [cytosol] | several | - | - | -
XANt2pp: Xanthine transport in via proton symport (periplasm) | H+ [periplasm] + Xanthine [periplasm] => H+ [cytosol] + Xanthine [cytosol] | several | - | - | -
XANtpp: Xanthine reversible transport (periplasm) | Xanthine [periplasm] <=> Xanthine [cytosol] | several | - | - | -
XTSNt2rpp: Xanthosine transport via proton symport (periplasm) | H+ [periplasm] + Xanthosine [periplasm] <=> H+ [cytosol] + Xanthosine [cytosol] | several | - | - | -
XYLUt2pp: L-xylulose transport in via proton symport (periplasm) | H+ [periplasm] + xylu-L [periplasm] => H+ [cytosol] + xylu-L [cytosol] | several | - | - | -
XYLabcpp: D-xylose transport via ABC system (periplasm) | ATP C10H12N5O13P3 [cytosol] + H2O [cytosol] + xyl-D [periplasm] => ADP C10H12N5O10P2 [cytosol] + H+ [cytosol] + xyl-D [cytosol] + Phosphate [cytosol] | several | - | - | -
ARBabcpp: L-arabinose transport via ABC system (periplasm) | ATP C10H12N5O13P3 [cytosol] + H2O [cytosol] + arab-L [periplasm] => ADP C10H12N5O10P2 [cytosol] + H+ [cytosol] + Phosphate [cytosol] + arab-L [cytosol] | several | 3.6.3.17 | - | -
ARBt2rpp: L-arabinose transport via proton symport (periplasm) | arab-L [periplasm] + H+ [periplasm] <=> H+ [cytosol] + arab-L [cytosol] | several | - | - | -
ARBt3ipp: L-arabinose transport via proton antiport (periplasm) | arab-L [cytosol] + H+ [periplasm] => arab-L [periplasm] + H+ [cytosol] | several | - | - | -
CADVtpp: Lysine/Cadaverine antiporter (periplasm) | 1,5-Diaminopentane [cytosol] + H+ [periplasm] + lys-L [periplasm] => H+ [cytosol] + 1,5-Diaminopentane [periplasm] + lys-L [cytosol] | several | - | - | -
LYSt3pp: L-lysine transport out via proton antiport (cytoplasm to periplasm) | lys-L [cytosol] + H+ [periplasm] => H+ [cytosol] + lys-L [periplasm] | several | - | - | -
LYSabcpp: L-lysine transport via ABC system (periplasm) | ATP C10H12N5O13P3 [cytosol] + H2O [cytosol] + lys-L [periplasm] => ADP C10H12N5O10P2 [cytosol] + H+ [cytosol] + Phosphate [cytosol] + lys-L [cytosol] | several | 3.6.3.21 | - | -
LYSt2pp: L-lysine transport in via proton symport (periplasm) | H+ [periplasm] + lys-L [periplasm] => H+ [cytosol] + lys-L [cytosol] | several | - | - | -
FORt2pp: Formate transport via proton symport (uptake only, periplasm) | Formate [periplasm] + H+ [periplasm] => H+ [cytosol] + Formate [cytosol] | several | - | - | -
FORtppi: Formate transport via diffusion (cytoplasm to periplasm) | Formate [cytosol] => Formate [periplasm] | several | - | - | -
GTHRDabc2pp: Glutathione export via ABC system (cytoplasm to periplasm) | ATP C10H12N5O13P3 [cytosol] + Reduced glutathione [cytosol] + H2O [cytosol] => ADP C10H12N5O10P2 [cytosol] + H+ [cytosol] + Phosphate [cytosol] + Reduced glutathione [periplasm] | several | - | - | -
GTHRDabcpp: Reduced glutathione via ABC system (periplasm) | ATP C10H12N5O13P3 [cytosol] + H2O [cytosol] + Reduced glutathione [periplasm] => Reduced glutathione [cytosol] + ADP C10H12N5O10P2 [cytosol] + H+ [cytosol] + Phosphate [cytosol] | several | - | - | -
INDOLEt2pp: Indole transport via proton symport, irreversible (periplasm) | H+ [cytosol] + Indole [cytosol] => Indole [periplasm] + H+ [periplasm] | several | - | - | -
INDOLEt2rpp: Indole transport via proton symport, reversible (periplasm) | H+ [periplasm] + Indole [periplasm] <=> Indole [cytosol] + H+ [cytosol] | several | - | - | -
LCTSt3ipp: Lactose transport via proton aniport (periplasm) | Lactose C12H22O11 [cytosol] + H+ [periplasm] => H+ [cytosol] + Lactose C12H22O11 [periplasm] | several | - | - | -
LCTStpp: Lactose transport via proton symport (periplasm) | H+ [periplasm] + Lactose C12H22O11 [periplasm] <=> H+ [cytosol] + Lactose C12H22O11 [cytosol] | several | - | - | -
MELIBt2pp: Melibiose transport in via symport (periplasm) | H+ [periplasm] + Melibiose C12H22O11 [periplasm] => H+ [cytosol] + Melibiose C12H22O11 [cytosol] | several | - | - | -
MELIBt3ipp: Melibiose transport in via antiport (periplasm) | Melibiose C12H22O11 [cytosol] + H+ [periplasm] => H+ [cytosol] + Melibiose C12H22O11 [periplasm] | several | - | - | -
SPMDabcpp: Spermidine transport via ABC system (periplasm) | ATP C10H12N5O13P3 [cytosol] + H2O [cytosol] + Spermidine [periplasm] => ADP C10H12N5O10P2 [cytosol] + H+ [cytosol] + Spermidine [cytosol] + Phosphate [cytosol] | several | 3.6.3.31 | - | -
SPMDt3pp: Spermidine transport out via proton antiport (periplasm) | Spermidine [cytosol] + H+ [periplasm] => Spermidine [periplasm] + H+ [cytosol] | several | - | - | -
THRabcpp: L-threonine transport via ABC system (periplasm) | ATP C10H12N5O13P3 [cytosol] + H2O [cytosol] + thr-L [periplasm] => ADP C10H12N5O10P2 [cytosol] + thr-L [cytosol] + H+ [cytosol] + Phosphate [cytosol] | several | - | - | -
THRt2pp: L-threonine efflux transport via proton antiport (periplasm) | thr-L [cytosol] + H+ [periplasm] => H+ [cytosol] + thr-L [periplasm] | several | - | - | -
THRt2rpp: L-threonine reversible transport via proton symport (periplasm) | H+ [periplasm] + thr-L [periplasm] <=> thr-L [cytosol] + H+ [cytosol] | several | - | - | -
THRt4pp: L-threonine  via sodium symport (periplasm) | Sodium [periplasm] + thr-L [periplasm] => thr-L [cytosol] + Sodium [cytosol] | several | - | - | -